Pathway: Base excision repair - Arthrobacter sp. TES
KEGG pathway artt03410
Organism: Arthrobacter sp. TES (Prokaryotes > Bacteria > Actinomycetota > Arthrobacter)
Projected from a reference pathway through KEGG orthologs, so not all of it need apply to this organism.
Only part of this genome's gene assignments is listed here.
Class: Genetic Information Processing > Replication and repair

## Genes
- xth (IG195_02485): exodeoxyribonuclease III [K01142; EC 3.1.11.2]
- xth (IG195_05790): exodeoxyribonuclease III [K01142; EC 3.1.11.2]
- ligA (IG195_01620): DNA ligase (NAD+) [K01972; EC 6.5.1.2]
- polA (IG195_17825): DNA polymerase I [K02335; EC 2.7.7.7]
- nth (IG195_11755): endonuclease III [K10773; EC 3.2.2.-, 4.2.99.18]
